L-ornithine biosynthesis II in an organism or community that the file does not name
Subsystem of filtered-Reactions.tbl (DriesClose/Validation-PaRMMoSaHN), a genome-scale metabolic model of an organism or community that the file does not name. It holds 3 reactions and 2 genes.

reaction | equation | compartment | EC | gene rule | PMID
rxn00179_c0: ATP:L-glutamate 5-phosphotransferase | ATP + L-Glutamate <-> ADP + L-Glutamyl 5-phosphate | cytosol | 2.7.2.11 | KMAKEL_19090 | -
rxn02373_c0: L-glutamate-5-semialdehyde:NADP+ 5-oxidoreductase (phosphorylating) | H+ + NADPH + L-Glutamyl 5-phosphate -> Phosphate + NADP + L-Glutamate5-semialdehyde | cytosol | 1.2.1.41 | KMAKEL_19105 | -
rxn02990_c0: (S)-4-Amino-5-oxopentanoate:NADP+ 5-oxidoreductase | NADPH + L-Glutamyl 1-phosphate -> Phosphate + NADP + L-Glutamate1-semialdehyde | cytosol | 1.2.1.41 | KMAKEL_19105 | -